Fluorobenzoate degradation in Starkeya novella (strain ATCC 8093 / DSM 506 / CCM 1077 / IAM 12100 / NBRC 12443 / NCIB 9113)
Subsystem of Path2Models BMID000000140370, a genome-scale metabolic model of Starkeya novella (strain ATCC 8093 / DSM 506 / CCM 1077 / IAM 12100 / NBRC 12443 / NCIB 9113). It holds 2 reactions and 1 gene.
The model assigns no subsystems; reactions are grouped by the KEGG pathway of their KEGG reaction, so a group may be only a fragment of its pathway. Arrows are two-way because the pipeline did not curate directions.

1. 4-fluoromuconolactone lactonohydrolase, EC 3.1.1.45
   H2O + 4-Fluoromuconolactone ⇌ 2 H(+) + maleylacetate + fluoride  (intracellular)
   Genes: Snov_0615

2. 5-fluoromuconolactone lactonohydrolase, EC 3.1.1.45
   H2O + 5-Fluoromuconolactone ⇌ 2 H(+) + maleylacetate + fluoride  (intracellular)
   Genes: Snov_0615